4 hydroxyphenylacetate catabolism in Brevibacillus borstelensis AK1
Subsystem of EMBL GEMs Brevibacillus borstelensis AK1, a genome-scale metabolic model of Brevibacillus borstelensis AK1. It holds 6 reactions and 3 genes.
The model file names no subsystems; reactions are grouped by the subsystem or pathway that their identifiers have in BiGG, VMH, KEGG or MetaCyc, so a group may be only a fragment of its pathway.

1. 4 hydroxyphenylacetate 3 monooxygenase FADH2, EC 1.14.14.9
   FADH2 + O2 + 4-Hydroxyphenylacetate -> FAD + H2O + 3-4-Dihydroxyphenylacetate  (cytosol)
   Genes: WP_003389322.1

2. 3 4 dihydroxyphenylacetate 2 3 dioxygenase, EC 1.13.11.15
   O2 + 3-4-Dihydroxyphenylacetate -> H+ + 2-Hydroxy-5-carboxymethylmuconate-Semialdehyde  (cytosol)

3. 4 carboxy 2 hydroxymuconate 6 semialdehyde dehydrogenase, EC 1.2.1.60
   H2O + NAD+ + 2-Hydroxy-5-carboxymethylmuconate-Semialdehyde -> 2 H+ + NADH + 5-Carboxymethyl-2-hydroxymuconate  (cytosol)
   Genes: ACPT9H_RS04630

4. 5 carboxymethyl 2 hydroxymuconate delta isomerase, EC 5.3.3.10
   5-Carboxymethyl-2-hydroxymuconate -> 5-Carboxy-2-oxohept-3-enedioate  (cytosol)

5. 5 carboxy 2 oxohept 3 enedioate decarboxylation
   H+ + 5-Carboxy-2-oxohept-3-enedioate -> CO2 + 2-Hydroxyhepta-2-4-dienedioate  (cytosol)
   Genes: ACPT9H_RS19520

6. 4 hydroxyphenylacetate 3 monooxygenase nadh, EC 1.14.14.9
   H+ + NADH + O2 + 4-Hydroxyphenylacetate -> H2O + NAD+ + 3-4-Dihydroxyphenylacetate  (cytosol)
   Genes: WP_003389322.1

Genes: WP_003389322.1, ACPT9H_RS04630, ACPT9H_RS19520